output_orthofinder_from_HS (PaulineGHG/aucomana): C4 photosynthetic carbon assimilation cycle, PEPCK type
Organism: an organism or community that the file does not name
7 reactions and 6 genes.

1. aspartate transaminase
   L-aspartate + 2-oxoglutarate <-> oxaloacetate + L-glutamate  (cytosol)
   Genes: EC042_1019

2. aspartate transaminase
   2-oxoglutarate + L-aspartate <-> oxaloacetate + L-glutamate  (cytosol)
   Genes: EC042_1019

3. malate dehydrogenase (oxaloacetate-decarboxylating) (NADP(+))
   (S)-malate + NADP+ <-> H+ + NADPH + oxaloacetate  (cytosol)
   Genes: EC042_2662

4. phosphoenolpyruvate carboxykinase (ATP)
   oxaloacetate + ATP -> phosphoenolpyruvate + ADP + CO2  (cytosol)
   Genes: EC042_3664

5. phosphoenolpyruvate carboxylase
   phosphoenolpyruvate + hydrogencarbonate -> phosphate + oxaloacetate  (cytosol)
   Genes: EC042_4331

6. malate dehydrogenase (oxaloacetate-decarboxylating) (NADP(+))
   (S)-malate + NADP+ -> pyruvate + CO2 + NADPH  (cytosol)
   Genes: EC042_2662

7. carbonic anhydrase
   hydrogencarbonate + H+ <-> CO2 + H2O  (cytosol)
   Genes: (EC042_0125) or (EC042_0376)

Genes: EC042_1019, EC042_2662, EC042_4331, EC042_3664, EC042_0125, EC042_0376